Polyprenyl Metabolism in an organism or community that the file does not name
Subsystem of CfelisWinnie (maureencarey/paradigm), a genome-scale metabolic model of an organism or community that the file does not name. It holds 3 reactions and 2 genes.
The model file names no subsystems; reactions are grouped by the subsystem or pathway that their identifiers have in BiGG, VMH, KEGG or MetaCyc, so a group may be only a fragment of its pathway.

1. Decaprenyl synthase, EC 2.5.1.91
   Farnesyl diphosphate + 7 Isopentenyl diphosphate → All trans Decaprenyl diphosphate + 7 Diphosphate  (cytosol)
   Genes: CF004034.mRNA-p1

2. Undecaprenyl-diphosphate synthase
   All trans Decaprenyl diphosphate + Isopentenyl diphosphate → Diphosphate + Undecaprenyl diphosphate  (cytosol)
   Genes: CF004034.mRNA-p1

3. 2C-methyl-D-erythritol 2,4 cyclodiphosphate dehydratase
   2-C-methyl-D-erythritol 2,4-cyclodiphosphate + H+ → 1-hydroxy-2-methyl-2-(E)-butenyl 4-diphosphate + H2O  (cytosol)
   Genes: CF001400.mRNA-p1